A KEGG organism pathway
Organism: Haloferax volcanii wsp1 (Prokaryotes > Archaea > Methanobacteriota > Haloferax)
Genes are placed on KEGG's reference pathway by orthology. The organism may not use every step.

Reaction sequence 1:
Step 1: D-Fructose 6-phosphate => D-Glucosamine 6-phosphate. L-Glutamine + D-Fructose 6-phosphate <=> L-Glutamate + D-Glucosamine 6-phosphate (R00768, EC 2.6.1.16). Catalysed by glutamine---fructose-6-phosphate transaminase (isomerizing): glmS (G3A49_06045).
Step 2: D-Glucosamine 6-phosphate => alpha-D-Glucosamine 1-phosphate. alpha-D-Glucosamine 1-phosphate <=> D-Glucosamine 6-phosphate (R02060, EC 5.4.2.10). Catalysed by phosphoglucosamine mutase: glmM (G3A49_06080).
Step 3: alpha-D-Glucosamine 1-phosphate => N-Acetyl-alpha-D-glucosamine 1-phosphate. Acetyl-CoA + alpha-D-Glucosamine 1-phosphate <=> CoA + N-Acetyl-alpha-D-glucosamine 1-phosphate (R05332, EC 2.3.1.157). Catalysed by UDP-N-acetylglucosamine diphosphorylase / glucose-1-phosphate thymidylyltransferase / UDP-N-acetylgalactosamine diphosphorylase / glucosamine-1-phosphate N-acetyltransferase / galactosamine-1-phosphate N-acetyltransferase: G3A49_06005.
Step 4: N-Acetyl-alpha-D-glucosamine 1-phosphate => UDP-N-acetyl-alpha-D-glucosamine. UTP + N-Acetyl-alpha-D-glucosamine 1-phosphate <=> Diphosphate + UDP-N-acetyl-alpha-D-glucosamine (R00416, EC 2.7.7.23). Catalysed by UDP-N-acetylglucosamine diphosphorylase / glucose-1-phosphate thymidylyltransferase / UDP-N-acetylgalactosamine diphosphorylase / glucosamine-1-phosphate N-acetyltransferase / galactosamine-1-phosphate N-acetyltransferase: G3A49_06005.

Reaction sequence 2:
Step 1: UDP-N-acetyl-alpha-D-glucosamine <=> UDP-N-acetyl-D-mannosamine (R00420, EC 5.1.3.14). Catalysed by UDP-N-acetylglucosamine 2-epimerase (non-hydrolysing): wecB (G3A49_06295).
Step 2: UDP-N-acetyl-D-mannosamine => UDP-N-acetyl-D-mannosaminouronate. UDP-N-acetyl-D-mannosamine + 2 NAD+ + H2O <=> UDP-N-acetyl-D-mannosaminouronate + 2 NADH + 2 H+ (R03317, EC 1.1.1.336). Catalysed by UDP-N-acetyl-D-mannosaminuronic acid dehydrogenase: G3A49_06300.

Reaction sequence 3 (genes listed for only part of it):
Step 1: D-Fructose 6-phosphate <=> D-Mannose 6-phosphate. Reaction R00772. No gene is listed for this step.
Step 2: D-Mannose 6-phosphate <=> D-Mannose 1-phosphate (R01818, EC 5.4.2.8). Catalysed by phosphomannomutase / phosphoglucomutase: glmM (G3A49_00250).
Step 3: D-Mannose 1-phosphate => GDP-mannose. GTP + D-Mannose 1-phosphate <=> Diphosphate + GDP-mannose (R00885, EC 2.7.7.13). Catalysed by mannose-1-phosphate guanylyltransferase: G3A49_01700.
Step 4: GDP-mannose => GDP-4-dehydro-6-deoxy-D-mannose. Reaction R00888. No gene is listed for this step.
Step 5: GDP-4-dehydro-6-deoxy-D-mannose => GDP-4-amino-4,6-dideoxy-alpha-D-mannose. GDP-4-amino-4,6-dideoxy-alpha-D-mannose + 2-Oxoglutarate <=> GDP-4-dehydro-6-deoxy-D-mannose + L-Glutamate (R10460, EC 2.6.1.102). Catalysed by perosamine synthetase: G3A49_06310.

Reaction sequence 4 (genes listed for only part of it):
Step 1: D-Fructose 6-phosphate => D-Glucosamine 6-phosphate. Reaction R00768 (glmS), as in step 1 of reaction sequence 1.
Step 2: D-Glucosamine 6-phosphate <=> D-Galactosamine 6-phosphate. Reaction R12220. No gene is listed for this step.
Step 3: D-Galactosamine 6-phosphate => alpha-D-Galactosamine 1-phosphate. Reaction R12221. No gene is listed for this step.
Step 4: alpha-D-Galactosamine 1-phosphate => N-Acetyl-alpha-D-galactosamine 1-phosphate. Acetyl-CoA + alpha-D-Galactosamine 1-phosphate <=> CoA + N-Acetyl-alpha-D-galactosamine 1-phosphate (R12242, EC 2.3.1.276). Catalysed by UDP-N-acetylglucosamine diphosphorylase / glucose-1-phosphate thymidylyltransferase / UDP-N-acetylgalactosamine diphosphorylase / glucosamine-1-phosphate N-acetyltransferase / galactosamine-1-phosphate N-acetyltransferase: G3A49_06005.
Step 5: N-Acetyl-alpha-D-galactosamine 1-phosphate => UDP-N-acetyl-D-galactosamine. UTP + N-Acetyl-alpha-D-galactosamine 1-phosphate <=> Diphosphate + UDP-N-acetyl-D-galactosamine (R10183, EC 2.7.7.83). Catalysed by UDP-N-acetylglucosamine diphosphorylase / glucose-1-phosphate thymidylyltransferase / UDP-N-acetylgalactosamine diphosphorylase / glucosamine-1-phosphate N-acetyltransferase / galactosamine-1-phosphate N-acetyltransferase: G3A49_06005.

Reaction sequence 5 (genes listed for only part of it):
Step 1: alpha-D-Glucose => alpha-D-Glucose 6-phosphate. ATP + alpha-D-Glucose <=> ADP + alpha-D-Glucose 6-phosphate (R01786, EC 2.7.1.2). Catalysed by glucokinase: G3A49_02110.
Step 2: alpha-D-Glucose 6-phosphate => D-Glucose 1-phosphate. D-Glucose 1-phosphate <=> alpha-D-Glucose 6-phosphate (R00959, EC 5.4.2.2). Catalysed by phosphomannomutase / phosphoglucomutase: glmM.
Step 3: D-Glucose 1-phosphate => UDP-glucose. Reaction R00289. No gene is listed for this step.

Further reactions:
D-Glucose 1-phosphate => dTDP-glucose. dTTP + D-Glucose 1-phosphate <=> Diphosphate + dTDP-glucose (R02328, EC 2.7.7.24). Catalysed by glucose-1-phosphate thymidylyltransferase: G3A49_06050, G3A49_08610, G3A49_10755; UDP-N-acetylglucosamine diphosphorylase / glucose-1-phosphate thymidylyltransferase / UDP-N-acetylgalactosamine diphosphorylase / glucosamine-1-phosphate N-acetyltransferase / galactosamine-1-phosphate N-acetyltransferase: G3A49_06005.
UDP-2,3-diacetamido-2,3-dideoxy-alpha-D-glucuronate <=> UDP-2,3-diacetamido-2,3-dideoxy-alpha-D-mannuronate (R09600, EC 5.1.3.23). Catalysed by UDP-GlcNAc3NAcA epimerase: wecB.
UDP-glucose => UDP-glucuronate. UDP-glucose + H2O + 2 NAD+ <=> UDP-glucuronate + 2 NADH + 2 H+ (R00286, EC 1.1.1.22). Catalysed by UDPglucose 6-dehydrogenase: G3A49_10775.
alpha-D-Galactose => alpha-D-Galactose 1-phosphate. ATP + alpha-D-Galactose <=> ADP + alpha-D-Galactose 1-phosphate (R01092, EC 2.7.1.6). Catalysed by galactokinase: galK (G3A49_10590).
UDP-glucose <=> UDP-alpha-D-galactose (R00291, EC 5.1.3.2). Catalysed by UDP-glucose 4-epimerase: G3A49_09075, G3A49_11000, G3A49_13200.
alpha-D-Glucose 6-phosphate <=> D-Fructose 6-phosphate (R13199, EC 5.3.1.9). Catalysed by glucose-6-phosphate isomerase: G3A49_12820.

Name of this pathway: Biosynthesis of nucleotide sugars - Haloferax volcanii wsp1
KEGG pathway hale01250
Class: Pathway map

Modules complete in this genome:
UDP-GlcNAc biosynthesis, prokaryotes, Fru-6P => UDP-GlcNAc (M00909)
UDP-ManNAcA biosynthesis, UDP-GlcNAc => UDP-ManNAcA (M01014)
